AGORA 1.03 Ruminococcus champanellensis 18P13: Pyruvate metabolism
Organism: Ruminococcus champanellensis 18P13
13 reactions and 16 genes.

1. acetaldehyde dehydrogenase (acetylating), EC 1.2.1.10
   acetaldehyde + Coenzyme A + Nicotinamide adenine dinucleotide ⇌ Acetyl-CoA + proton + Nicotinamide adenine dinucleotide - reduced  (cytosol)
   Genes: 213810.4.peg.1095 or 213810.4.peg.1814

2. Acetyl-CoA:carbon-dioxide ligase (ADP-forming)
   Acetyl-CoA + Carboxybiotin-carboxyl-carrier protein → Holocarboxylase (biotin covalent bound to Lys residue of apoC) + Malonyl-CoA  (cytosol)
   Genes: 213810.4.peg.1260 or (213810.4.peg.2242 and 213810.4.peg.2243)

3. Pyruvate-flavodoxin oxidoreductase (EC 1.2.7.-)
   Acetyl-CoA + carbon dioxide + Reduced ferredoxin ⇌ Coenzyme A + Oxidized ferredoxin + proton + pyruvate  (cytosol)
   Genes: 213810.4.peg.2093

4. L-Lactate dehydrogenase, reversible
   2 Ferricytochrome c + (S)-lactate ⇌ 2 Ferrocytochrome C + 2 proton + pyruvate  (cytosol)
   Genes: 213810.4.peg.1945 or 213810.4.peg.994

5. pyruvate formate lyase, EC 2.3.1.54
   Coenzyme A + pyruvate → Acetyl-CoA + Formate  (cytosol)
   Genes: 213810.4.peg.528 and 213810.4.peg.529

6. phosphotransacetylase, EC 2.3.1.8
   Acetyl-CoA + hydrogenphosphate ⇌ Acetyl phosphate + Coenzyme A  (cytosol)

7. acetate kinase, EC 2.7.2.1, 2.7.2.15
   acetate + ATP ⇌ Acetyl phosphate + ADP  (cytosol)
   Genes: 213810.4.peg.53

8. alcohol dehydrogenase (glycerol), EC 1.1.1.21, 1.1.1.72
   D-Glyceraldehyde + proton + Nicotinamide adenine dinucleotide - reduced ⇌ Glycerol + Nicotinamide adenine dinucleotide  (cytosol)
   Genes: 213810.4.peg.1038 or 213810.4.peg.1095 or 213810.4.peg.157 or 213810.4.peg.1814

9. alcohol dehydrogenase (butanol), EC 1.1.1, 1.1.1.-
   butanol + Nicotinamide adenine dinucleotide ⇌ Butanal + proton + Nicotinamide adenine dinucleotide - reduced  (cytosol)
   Genes: 213810.4.peg.1549

10. Hydroxyacylglutathione Hydrolase, EC 3.1.2.6
   Water + (R)-S-lactoylglutathionate(1-) → Reduced glutathione + proton + (R)-lactate  (cytosol)
   Genes: 213810.4.peg.571

11. L-Lactate dehydrogenase (ubiquinone), EC 1.1.2.3
   (S)-lactate + Ubiquinone-8 → pyruvate + Ubiquinol-8  (cytosol)
   Genes: 213810.4.peg.1945 or 213810.4.peg.994

12. L-Lactate dehydrogenase (menaquinone), EC 1.1.2.3
   (S)-lactate + Menaquinone 8 → Menaquinol 8 + pyruvate  (cytosol)
   Genes: 213810.4.peg.1945 or 213810.4.peg.994

13. Methylglyoxal Synthase, EC 4.2.3.3
   Dihydroxyacetone phosphate → methylglyoxal + hydrogenphosphate  (cytosol)
   Genes: 213810.4.peg.519

Genes: 213810.4.peg.1095, 213810.4.peg.1814, 213810.4.peg.1260, 213810.4.peg.2242, 213810.4.peg.2243, 213810.4.peg.53, 213810.4.peg.1038, 213810.4.peg.157, 213810.4.peg.1549, 213810.4.peg.571, 213810.4.peg.1945, 213810.4.peg.994, 213810.4.peg.519, 213810.4.peg.528, 213810.4.peg.529, 213810.4.peg.2093